Transport in an organism or community that the file does not name (part 47 of 101)
Subsystem of modelKMX_HSA (edkerk/pcSecYeastSpecies), a genome-scale metabolic model of an organism or community that the file does not name. It holds 21474 reactions and 269 genes.
The model file names no subsystems; reactions are grouped by the subsystem or pathway that their identifiers have in BiGG, VMH, KEGG or MetaCyc, so a group may be only a fragment of its pathway.

- KLMA_20151_folding [cell envelope] → r 1453 21 rvs complex [cytoplasm]. r_1453_21_rvs_complex_formation, no gene assigned.
- KLMA_20151_folding [cell envelope] → r 1455 19 fwd complex [cytoplasm]. r_1455_19_fwd_complex_formation, no gene assigned.
- KLMA_20151_folding [cell envelope] → r 1455 19 rvs complex [cytoplasm]. r_1455_19_rvs_complex_formation, no gene assigned.
- KLMA_20151_folding [cell envelope] → r 1457 17 fwd complex [cytoplasm]. r_1457_17_fwd_complex_formation, no gene assigned.
- KLMA_20151_folding [cell envelope] → r 1457 17 rvs complex [cytoplasm]. r_1457_17_rvs_complex_formation, no gene assigned.
- KLMA_20151_folding [cell envelope] → r 1458 22 fwd complex [cytoplasm]. r_1458_22_fwd_complex_formation, no gene assigned.
- KLMA_20151_folding [cell envelope] → r 1458 22 rvs complex [cytoplasm]. r_1458_22_rvs_complex_formation, no gene assigned.
- KLMA_20151_folding [cell envelope] → r 1459 22 fwd complex [cytoplasm]. r_1459_22_fwd_complex_formation, no gene assigned.
- KLMA_20151_folding [cell envelope] → r 1459 22 rvs complex [cytoplasm]. r_1459_22_rvs_complex_formation, no gene assigned.
- KLMA_20151_folding [cell envelope] → r 1460 27 fwd complex [cytoplasm]. r_1460_27_fwd_complex_formation, no gene assigned.
- KLMA_20151_folding [cell envelope] → r 1460 27 rvs complex [cytoplasm]. r_1460_27_rvs_complex_formation, no gene assigned.
- KLMA_20151_folding [cell envelope] → r 1464 28 fwd complex [cytoplasm]. r_1464_28_fwd_complex_formation, no gene assigned.
- KLMA_20151_folding [cell envelope] → r 1464 28 rvs complex [cytoplasm]. r_1464_28_rvs_complex_formation, no gene assigned.
- KLMA_20151_folding [cell envelope] → r 1465 21 fwd complex [cytoplasm]. r_1465_21_fwd_complex_formation, no gene assigned.
- KLMA_20151_folding [cell envelope] → r 1465 21 rvs complex [cytoplasm]. r_1465_21_rvs_complex_formation, no gene assigned.
- KLMA_20151_folding [cell envelope] → r 1467 20 fwd complex [cytoplasm]. r_1467_20_fwd_complex_formation, no gene assigned.
- KLMA_20151_folding [cell envelope] → r 1467 20 rvs complex [cytoplasm]. r_1467_20_rvs_complex_formation, no gene assigned.
- KLMA_20151_folding [cell envelope] → r 1468 21 fwd complex [cytoplasm]. r_1468_21_fwd_complex_formation, no gene assigned.
- KLMA_20151_folding [cell envelope] → r 1468 21 rvs complex [cytoplasm]. r_1468_21_rvs_complex_formation, no gene assigned.
- KLMA_20151_folding [cell envelope] → r 1469 21 fwd complex [cytoplasm]. r_1469_21_fwd_complex_formation, no gene assigned.
- KLMA_20151_folding [cell envelope] → r 1469 21 rvs complex [cytoplasm]. r_1469_21_rvs_complex_formation, no gene assigned.
- KLMA_20151_folding [cell envelope] → r 1471 22 fwd complex [cytoplasm]. r_1471_22_fwd_complex_formation, no gene assigned.
- KLMA_20151_folding [cell envelope] → r 1471 22 rvs complex [cytoplasm]. r_1471_22_rvs_complex_formation, no gene assigned.
- KLMA_20151_folding [cell envelope] → r 1472 22 fwd complex [cytoplasm]. r_1472_22_fwd_complex_formation, no gene assigned.
- KLMA_20151_folding [cell envelope] → r 1472 22 rvs complex [cytoplasm]. r_1472_22_rvs_complex_formation, no gene assigned.
- KLMA_20151_folding [cell envelope] → r 1473 22 fwd complex [cytoplasm]. r_1473_22_fwd_complex_formation, no gene assigned.
- KLMA_20151_folding [cell envelope] → r 1473 22 rvs complex [cytoplasm]. r_1473_22_rvs_complex_formation, no gene assigned.
- KLMA_20151_folding [cell envelope] → r 1474 22 fwd complex [cytoplasm]. r_1474_22_fwd_complex_formation, no gene assigned.
- KLMA_20151_folding [cell envelope] → r 1474 22 rvs complex [cytoplasm]. r_1474_22_rvs_complex_formation, no gene assigned.
- KLMA_20151_folding [cell envelope] → r 1475 21 fwd complex [cytoplasm]. r_1475_21_fwd_complex_formation, no gene assigned.
- KLMA_20151_folding [cell envelope] → r 1475 21 rvs complex [cytoplasm]. r_1475_21_rvs_complex_formation, no gene assigned.
- KLMA_20151_folding [cell envelope] → r 1478 25 fwd complex [cytoplasm]. r_1478_25_fwd_complex_formation, no gene assigned.
- KLMA_20151_folding [cell envelope] → r 1478 25 rvs complex [cytoplasm]. r_1478_25_rvs_complex_formation, no gene assigned.
- KLMA 20158 peptide [cytoplasm] → KLMA 20158 peptide [mitochondrion]. Importing KLMA_20158 into m, no gene assigned.
- KLMA 20158 subunit [mitochondrion] → KLMA 20158 subunit [cytoplasm]. export KLMA_20158 subunit from m, no gene assigned.
- KLMA 20172 peptide [cytoplasm] → KLMA 20172 peptide [mitochondrion]. Importing KLMA_20172 into m, no gene assigned.
- KLMA 20172 subunit [mitochondrion] → KLMA 20172 subunit [cytoplasm]. export KLMA_20172 subunit from m, no gene assigned.
- 21 ATP [cytoplasm] + 21 H2O [cytoplasm] + KLMA 20193 translocate 3 [cytoplasm] → 21 H+ [cytoplasm] + 21 ADP [cytoplasm] + 21 phosphate [cytoplasm] + KLMA_20193 [endoplasmic reticulum]. KLMA_20193_Post_translation_PSTA_sec_BIP_NEFS_complex, no gene assigned.
- 8 Ubiquitin for Transfer [cytoplasm] + KLMA_20193_misf_G5 [endoplasmic reticulum] → 8 Ubiquitin [cytoplasm] + KLMA 20193 misf G6 [cytoplasm]. KLMA_20193_Survaliancecplx formation of misfoled protein_Yos9p_Hrd1p_Hrd3p, no gene assigned.
- H2O [cytoplasm] + GTP [cytoplasm] + KLMA 20193 mature[Golgi] [Golgi] → H+ [cytoplasm] + phosphate [cytoplasm] + GDP [cytoplasm] + KLMA_20193_folding [cell envelope]. KLMA 20193 mature LDSV Arf1p Sec3p Sec5p Sec6p Sec8p Sec10p Sec15p Exo70p Exo84p Sec4p Chc1p Clc1p, no gene assigned.
- KLMA_20193_folding [cell envelope] → r 1223 7 complex [cytoplasm]. r_1223_7_complex_formation, no gene assigned.
- KLMA_20193_folding [cell envelope] → r 1225 7 complex [cytoplasm]. r_1225_7_complex_formation, no gene assigned.
- KLMA_20193_folding [cell envelope] → r 1242 complex [cytoplasm]. r_1242_complex_formation, no gene assigned.
- KLMA_20193_folding [cell envelope] → r 1281 complex [cytoplasm]. r_1281_complex_formation, no gene assigned.
- KLMA_20193_folding [cell envelope] → r 1291 complex [cytoplasm]. r_1291_complex_formation, no gene assigned.
- KLMA_20193_folding [cell envelope] → r 1292 complex [cytoplasm]. r_1292_complex_formation, no gene assigned.
- KLMA_20193_folding [cell envelope] → r 1298 complex [cytoplasm]. r_1298_complex_formation, no gene assigned.
- 12 ATP [cytoplasm] + 12 H2O [cytoplasm] + KLMA 20202 translocate 3 [cytoplasm] → 12 H+ [cytoplasm] + 12 ADP [cytoplasm] + 12 phosphate [cytoplasm] + KLMA_20202 [endoplasmic reticulum]. KLMA_20202_Post_translation_PSTA_sec_BIP_NEFS_complex, no gene assigned.
- 8 Ubiquitin for Transfer [cytoplasm] + KLMA_20202_misf_G5 [endoplasmic reticulum] → 8 Ubiquitin [cytoplasm] + KLMA 20202 misf G6 [cytoplasm]. KLMA_20202_Survaliancecplx formation of misfoled protein_Yos9p_Hrd1p_Hrd3p, no gene assigned.
- H2O [cytoplasm] + GTP [cytoplasm] + KLMA 20202 mature[Golgi] [Golgi] → H+ [cytoplasm] + phosphate [cytoplasm] + GDP [cytoplasm] + KLMA_20202_folding [cell envelope]. KLMA 20202 mature LDSV Arf1p Sec3p Sec5p Sec6p Sec8p Sec10p Sec15p Exo70p Exo84p Sec4p Chc1p Clc1p, no gene assigned.
- KLMA_20202_folding [cell envelope] → r 0989 2 fwd complex [cytoplasm]. r_0989_2_fwd_complex_formation, no gene assigned.
- KLMA_20202_folding [cell envelope] → r 0989 2 rvs complex [cytoplasm]. r_0989_2_rvs_complex_formation, no gene assigned.
- KLMA_20202_folding [cell envelope] → r 0991 2 complex [cytoplasm]. r_0991_2_complex_formation, no gene assigned.
- KLMA_20202_folding [cell envelope] → r 1001 2 fwd complex [cytoplasm]. r_1001_2_fwd_complex_formation, no gene assigned.
- KLMA_20202_folding [cell envelope] → r 1001 2 rvs complex [cytoplasm]. r_1001_2_rvs_complex_formation, no gene assigned.
- 11 ATP [cytoplasm] + 11 H2O [cytoplasm] + KLMA 20208 translocate 3 [cytoplasm] → 11 H+ [cytoplasm] + 11 ADP [cytoplasm] + 11 phosphate [cytoplasm] + KLMA_20208 [endoplasmic reticulum]. KLMA_20208_Post_translation_PSTA_sec_BIP_NEFS_complex, no gene assigned.
- 8 Ubiquitin for Transfer [cytoplasm] + KLMA_20208_misf_G5 [endoplasmic reticulum] → 8 Ubiquitin [cytoplasm] + KLMA 20208 misf G6 [cytoplasm]. KLMA_20208_ERADM_sec_Sbh1p_Sss1p_Ssh1p_Cdc48p_Ubx2p_Ufd1p_Npl4p_complex, no gene assigned.
- 2 H2O [cytoplasm] + 2 GTP [cytoplasm] + KLMA 20208 mature[Golgi] [Golgi] → 2 H+ [cytoplasm] + 2 phosphate [cytoplasm] + 2 GDP [cytoplasm] + KLMA 20208 mature COPI G1 [cytoplasm]. KLMA 20208 mature GLER COPI formation Arf1p Gea1p Gea2p Rer1p Erd2p Cop1p Sec26p Sec27p Sec21p Ret2p Sec28p Ret3p, no gene assigned.
- KLMA 20208 mature COPI G1 [cytoplasm] → KLMA_20208_mature [endoplasmic reticulum]. KLMA 20208 mature GLER COPI uncoating and fission Rer1p Ret2p Cop1p Sec27p Sec21p Bet1p, no gene assigned.
- KLMA_20208_mature [endoplasmic reticulum] → KLMA_20208_folding [endoplasmic reticulum membrane]. KLMA_20208_mature_GLER3_final demand, no gene assigned.
- KLMA_20208_folding [endoplasmic reticulum membrane] → r 0350 complex [cytoplasm]. r_0350_complex_formation, no gene assigned.
- KLMA_20208_folding [endoplasmic reticulum membrane] → r 0352 complex [cytoplasm]. r_0352_complex_formation, no gene assigned.
- KLMA_20208_folding [endoplasmic reticulum membrane] → r 1128 complex [cytoplasm]. r_1128_complex_formation, no gene assigned.
- H2O [cytoplasm] + KLMA 20221 translocate 3 [cytoplasm] → KLMA_20221 [endoplasmic reticulum] + KLMA_20221_sp [endoplasmic reticulum]. KLMA_20221 Signal peptidase, no gene assigned.
- KLMA_20221_sp [endoplasmic reticulum] → KLMA 20221 sp [cytoplasm]. KLMA_20221_export sp to cytosol, no gene assigned.
- 8 Ubiquitin for Transfer [cytoplasm] + KLMA_20221_M9_misf_G5 [endoplasmic reticulum] → 8 Ubiquitin [cytoplasm] + KLMA 20221 M9 misf G6 [cytoplasm]. KLMA_20221_M9_Survaliancecplx formation of misfoled protein_Yos9p_Hrd1p_Hrd3p, no gene assigned.
- KLMA 20221 M9 misf G6 [cytoplasm] → 4 N-acetyl-alpha-D-glucosamine 1-phosphate [cytoplasm] + 14 D-mannose [endoplasmic reticulum] + KLMA 20221 misfolding [cytoplasm]. KLMA 20221 M9 ERAD sec Dsk2p Rad23p Png1p Uba1p complex, no gene assigned.
- H2O [cytoplasm] + GTP [cytoplasm] + KLMA 20221 M8 GNG G4 mature[Golgi] [Golgi] → H+ [cytoplasm] + phosphate [cytoplasm] + GDP [cytoplasm] + KLMA_20221_folding [cell envelope]. KLMA 20221 M8 GNG G4 mature LDSV Arf1p Sec3p Sec5p Sec6p Sec8p Sec10p Sec15p Exo70p Exo84p Sec4p Chc1p Clc1p, no gene assigned.
- KLMA_20221_folding [cell envelope] → r 1394 7 fwd complex [cytoplasm]. r_1394_7_fwd_complex_formation, no gene assigned.
- KLMA_20221_folding [cell envelope] → r 1394 7 rvs complex [cytoplasm]. r_1394_7_rvs_complex_formation, no gene assigned.
- KLMA_20221_folding [cell envelope] → r 1396 3 complex [cytoplasm]. r_1396_3_complex_formation, no gene assigned.
- KLMA_20221_folding [cell envelope] → r 1404 3 complex [cytoplasm]. r_1404_3_complex_formation, no gene assigned.
- KLMA 20243 peptide [cytoplasm] → KLMA 20243 peptide [mitochondrion]. Importing KLMA_20243 into m, no gene assigned.
- KLMA 20243 subunit [mitochondrion] → KLMA 20243 subunit [cytoplasm]. export KLMA_20243 subunit from m, no gene assigned.
- KLMA 20244 peptide [cytoplasm] → KLMA_20244_peptide [mitochondrial membrane]. Importing KLMA_20244 into mm, no gene assigned.
- KLMA_20244_subunit [mitochondrial membrane] → KLMA 20244 subunit [cytoplasm]. export KLMA_20244 subunit from mm, no gene assigned.
- 13 ATP [cytoplasm] + 13 H2O [cytoplasm] + KLMA 20258 translocate 3 [cytoplasm] → 13 H+ [cytoplasm] + 13 ADP [cytoplasm] + 13 phosphate [cytoplasm] + KLMA_20258 [endoplasmic reticulum]. KLMA_20258_Post_translation_PSTA_sec_BIP_NEFS_complex, no gene assigned.
- 8 Ubiquitin for Transfer [cytoplasm] + KLMA_20258_misf_G5 [endoplasmic reticulum] → 8 Ubiquitin [cytoplasm] + KLMA 20258 misf G6 [cytoplasm]. KLMA_20258_Survaliancecplx formation of misfoled protein_Yos9p_Hrd1p_Hrd3p, no gene assigned.
- H2O [cytoplasm] + GTP [cytoplasm] + KLMA 20258 mature[Golgi] [Golgi] → H+ [cytoplasm] + phosphate [cytoplasm] + GDP [cytoplasm] + KLMA_20258_folding [cell envelope]. KLMA 20258 mature LDSV Arf1p Sec3p Sec5p Sec6p Sec8p Sec10p Sec15p Exo70p Exo84p Sec4p Chc1p Clc1p, no gene assigned.
- KLMA_20258_folding [cell envelope] → r 1341 1 fwd complex [cytoplasm]. r_1341_1_fwd_complex_formation, no gene assigned.
- KLMA_20258_folding [cell envelope] → r 1341 1 rvs complex [cytoplasm]. r_1341_1_rvs_complex_formation, no gene assigned.
- KLMA_20258_folding [cell envelope] → r 1372 1 fwd complex [cytoplasm]. r_1372_1_fwd_complex_formation, no gene assigned.
- KLMA_20258_folding [cell envelope] → r 1372 1 rvs complex [cytoplasm]. r_1372_1_rvs_complex_formation, no gene assigned.
- KLMA_20258_folding [cell envelope] → r 1389 1 fwd complex [cytoplasm]. r_1389_1_fwd_complex_formation, no gene assigned.
- KLMA_20258_folding [cell envelope] → r 1389 1 rvs complex [cytoplasm]. r_1389_1_rvs_complex_formation, no gene assigned.
- KLMA_20258_folding [cell envelope] → r 1478 8 fwd complex [cytoplasm]. r_1478_8_fwd_complex_formation, no gene assigned.
- KLMA_20258_folding [cell envelope] → r 1478 8 rvs complex [cytoplasm]. r_1478_8_rvs_complex_formation, no gene assigned.
- 7 ATP [cytoplasm] + 7 H2O [cytoplasm] + KLMA 20262 translocate 3 [cytoplasm] → 7 H+ [cytoplasm] + 7 ADP [cytoplasm] + 7 phosphate [cytoplasm] + KLMA_20262 [endoplasmic reticulum]. KLMA_20262_Post_translation_PSTA_sec_BIP_NEFS_complex, no gene assigned.
- 8 Ubiquitin for Transfer [cytoplasm] + KLMA_20262_misf_G5 [endoplasmic reticulum] → 8 Ubiquitin [cytoplasm] + KLMA 20262 misf G6 [cytoplasm]. KLMA_20262_Survaliancecplx formation of misfoled protein_Yos9p_Hrd1p_Hrd3p, no gene assigned.
- H2O [cytoplasm] + GTP [cytoplasm] + KLMA 20262 mature[Golgi] [Golgi] → H+ [cytoplasm] + phosphate [cytoplasm] + GDP [cytoplasm] + KLMA_20262_folding [cell envelope]. KLMA 20262 mature LDSV Arf1p Sec3p Sec5p Sec6p Sec8p Sec10p Sec15p Exo70p Exo84p Sec4p Chc1p Clc1p, no gene assigned.
- KLMA_20262_folding [cell envelope] → r 0632 complex [cytoplasm]. r_0632_complex_formation, no gene assigned.
- KLMA_20262_folding [cell envelope] → r 0633 complex [cytoplasm]. r_0633_complex_formation, no gene assigned.
- KLMA 20263 peptide [cytoplasm] → KLMA 20263 peptide [peroxisome]. Importing KLMA_20263 into p, no gene assigned.
- KLMA 20263 subunit [peroxisome] → KLMA 20263 subunit [cytoplasm]. export KLMA_20263 subunit from p, no gene assigned.
- H2O [cytoplasm] + KLMA 20272 translocate 3 [cytoplasm] → KLMA_20272 [endoplasmic reticulum] + KLMA_20272_sp [endoplasmic reticulum]. KLMA_20272 Signal peptidase, no gene assigned.
- dolichyl D-mannosyl phosphate [endoplasmic reticulum] + KLMA_20272 [endoplasmic reticulum] → dolichyl phosphate[endoplasmic reticulum] + KLMA_20272_OG_M1 [endoplasmic reticulum]. KLMA_20272_OG_EROG_Pmt2p_Pmt5p_Pmt1p_Pmt6p_Pmt4p_Pmt3p_complex ER O-glycosylation, no gene assigned.
- KLMA_20272_sp [endoplasmic reticulum] → KLMA 20272 sp [cytoplasm]. KLMA_20272_export sp to cytosol, no gene assigned.
- 8 Ubiquitin for Transfer [cytoplasm] + KLMA_20272_OG_M1_M9_misf_G5 [endoplasmic reticulum] → 8 Ubiquitin [cytoplasm] + KLMA 20272 OG M1 M9 misf G6 [cytoplasm]. KLMA_20272_OG_M1_M9_Survaliancecplx formation of misfoled protein_Yos9p_Hrd1p_Hrd3p, no gene assigned.
- KLMA 20272 OG M1 M9 misf G6 [cytoplasm] → 6 N-acetyl-alpha-D-glucosamine 1-phosphate [cytoplasm] + 22 D-mannose [endoplasmic reticulum] + KLMA 20272 misfolding [cytoplasm]. KLMA 20272 OG M1 M9 ERAD sec Dsk2p Rad23p Png1p Uba1p complex, no gene assigned.
- 2 H2O [cytoplasm] + 2 GTP [cytoplasm] + KLMA 20272 OG M1 M8 GNG G4 GOG G2 mature[Golgi] [Golgi] → 2 H+ [cytoplasm] + 2 phosphate [cytoplasm] + 2 GDP [cytoplasm] + KLMA 20272 OG M1 M8 GNG G4 GOG G2 mature COPI G1 [cytoplasm]. KLMA 20272 OG M1 M8 GNG G4 GOG G2 mature GLER COPI formation Arf1p Gea1p Gea2p Rer1p Erd2p Cop1p Sec26p Sec27p Sec21p Ret2p Sec28p Ret3p, no gene assigned.
- KLMA 20272 OG M1 M8 GNG G4 GOG G2 mature COPI G1 [cytoplasm] → KLMA_20272_mature [endoplasmic reticulum]. KLMA 20272 OG M1 M8 GNG G4 GOG G2 mature GLER COPI uncoating and fission Rer1p Ret2p Cop1p Sec27p Sec21p Bet1p, no gene assigned.
- KLMA 20278 peptide [cytoplasm] → KLMA 20278 peptide [mitochondrion]. Importing KLMA_20278 into m, no gene assigned.
- KLMA 20278 subunit [mitochondrion] → KLMA 20278 subunit [cytoplasm]. export KLMA_20278 subunit from m, no gene assigned.
- H2O [cytoplasm] + KLMA 20284 translocate 3 [cytoplasm] → KLMA_20284 [endoplasmic reticulum] + KLMA_20284_sp [endoplasmic reticulum]. KLMA_20284 Signal peptidase, no gene assigned.
- KLMA_20284_sp [endoplasmic reticulum] → KLMA 20284 sp [cytoplasm]. KLMA_20284_export sp to cytosol, no gene assigned.
- 8 Ubiquitin for Transfer [cytoplasm] + KLMA_20284_M9_misf_G5 [endoplasmic reticulum] → 8 Ubiquitin [cytoplasm] + KLMA 20284 M9 misf G6 [cytoplasm]. KLMA_20284_M9_Survaliancecplx formation of misfoled protein_Yos9p_Hrd1p_Hrd3p, no gene assigned.
- KLMA 20284 M9 misf G6 [cytoplasm] → 2 N-acetyl-alpha-D-glucosamine 1-phosphate [cytoplasm] + 7 D-mannose [endoplasmic reticulum] + KLMA 20284 misfolding [cytoplasm]. KLMA 20284 M9 ERAD sec Dsk2p Rad23p Png1p Uba1p complex, no gene assigned.
- H2O [cytoplasm] + GTP [cytoplasm] + KLMA 20284 M8 GNG G4 mature[Golgi] [Golgi] → H+ [cytoplasm] + phosphate [cytoplasm] + GDP [cytoplasm] + KLMA_20284_folding [cell envelope]. KLMA 20284 M8 GNG G4 mature LDSV Arf1p Sec3p Sec5p Sec6p Sec8p Sec10p Sec15p Exo70p Exo84p Sec4p Chc1p Clc1p, no gene assigned.
- KLMA_20284_folding [cell envelope] → r 1310 5 fwd complex [cytoplasm]. r_1310_5_fwd_complex_formation, no gene assigned.
- KLMA_20284_folding [cell envelope] → r 1310 5 rvs complex [cytoplasm]. r_1310_5_rvs_complex_formation, no gene assigned.
- KLMA_20284_folding [cell envelope] → r 1360 5 fwd complex [cytoplasm]. r_1360_5_fwd_complex_formation, no gene assigned.
- KLMA_20284_folding [cell envelope] → r 1360 5 rvs complex [cytoplasm]. r_1360_5_rvs_complex_formation, no gene assigned.
- KLMA_20284_folding [cell envelope] → r 1478 10 fwd complex [cytoplasm]. r_1478_10_fwd_complex_formation, no gene assigned.
- KLMA_20284_folding [cell envelope] → r 1478 10 rvs complex [cytoplasm]. r_1478_10_rvs_complex_formation, no gene assigned.
- 9 ATP [cytoplasm] + 9 H2O [cytoplasm] + KLMA 20308 translocate 3 [cytoplasm] → 9 H+ [cytoplasm] + 9 ADP [cytoplasm] + 9 phosphate [cytoplasm] + KLMA_20308 [endoplasmic reticulum]. KLMA_20308_Post_translation_PSTA_sec_BIP_NEFS_complex, no gene assigned.
- 8 Ubiquitin for Transfer [cytoplasm] + KLMA_20308_misf_G5 [endoplasmic reticulum] → 8 Ubiquitin [cytoplasm] + KLMA 20308 misf G6 [cytoplasm]. KLMA_20308_ERADM_sec_Sbh1p_Sss1p_Ssh1p_Cdc48p_Ubx2p_Ufd1p_Npl4p_complex, no gene assigned.
- 2 H2O [cytoplasm] + 2 GTP [cytoplasm] + KLMA 20308 mature[Golgi] [Golgi] → 2 H+ [cytoplasm] + 2 phosphate [cytoplasm] + 2 GDP [cytoplasm] + KLMA 20308 mature COPI G1 [cytoplasm]. KLMA 20308 mature GLER COPI formation Arf1p Gea1p Gea2p Rer1p Erd2p Cop1p Sec26p Sec27p Sec21p Ret2p Sec28p Ret3p, no gene assigned.
- KLMA 20308 mature COPI G1 [cytoplasm] → KLMA_20308_mature [endoplasmic reticulum]. KLMA 20308 mature GLER COPI uncoating and fission Rer1p Ret2p Cop1p Sec27p Sec21p Bet1p, no gene assigned.
- H2O [cytoplasm] + KLMA 20319 translocate 3 [cytoplasm] → KLMA_20319 [endoplasmic reticulum] + KLMA_20319_sp [endoplasmic reticulum]. KLMA_20319 Signal peptidase, no gene assigned.
- KLMA_20319_sp [endoplasmic reticulum] → KLMA 20319 sp [cytoplasm]. KLMA_20319_export sp to cytosol, no gene assigned.
- 8 Ubiquitin for Transfer [cytoplasm] + KLMA_20319_M9_misf_G5 [endoplasmic reticulum] → 8 Ubiquitin [cytoplasm] + KLMA 20319 M9 misf G6 [cytoplasm]. KLMA 20319 M9 ERADM sec Sbh1p Sss1p Ssh1p Cdc48p Ubx2p Ufd1p Npl4p complex, no gene assigned.
- KLMA 20319 M9 misf G6 [cytoplasm] → 2 N-acetyl-alpha-D-glucosamine 1-phosphate [cytoplasm] + 7 D-mannose [endoplasmic reticulum] + KLMA 20319 misfolding [cytoplasm]. KLMA 20319 M9 ERAD sec Dsk2p Rad23p Png1p Uba1p complex, no gene assigned.
- 2 H2O [cytoplasm] + 2 GTP [cytoplasm] + KLMA 20319 M8 GNG G4 mature[Golgi] [Golgi] → 2 H+ [cytoplasm] + 2 phosphate [cytoplasm] + 2 GDP [cytoplasm] + KLMA 20319 M8 GNG G4 mature COPI G1 [cytoplasm]. KLMA 20319 M8 GNG G4 mature GLER COPI formation Arf1p Gea1p Gea2p Rer1p Erd2p Cop1p Sec26p Sec27p Sec21p Ret2p Sec28p Ret3p, no gene assigned.
- KLMA 20319 M8 GNG G4 mature COPI G1 [cytoplasm] → KLMA_20319_mature [endoplasmic reticulum]. KLMA 20319 M8 GNG G4 mature GLER COPI uncoating and fission Rer1p Ret2p Cop1p Sec27p Sec21p Bet1p, no gene assigned.
- 11 ATP [cytoplasm] + 11 H2O [cytoplasm] + KLMA 20323 translocate 3 [cytoplasm] → 11 H+ [cytoplasm] + 11 ADP [cytoplasm] + 11 phosphate [cytoplasm] + KLMA_20323 [endoplasmic reticulum]. KLMA_20323_Post_translation_PSTA_sec_BIP_NEFS_complex, no gene assigned.
- 8 Ubiquitin for Transfer [cytoplasm] + KLMA_20323_misf_G5 [endoplasmic reticulum] → 8 Ubiquitin [cytoplasm] + KLMA 20323 misf G6 [cytoplasm]. KLMA_20323_Survaliancecplx formation of misfoled protein_Yos9p_Hrd1p_Hrd3p, no gene assigned.
- H2O [cytoplasm] + GTP [cytoplasm] + KLMA 20323 mature[Golgi] [Golgi] → H+ [cytoplasm] + phosphate [cytoplasm] + GDP [cytoplasm] + KLMA_20323_folding [cell envelope]. KLMA 20323 mature LDSV Arf1p Sec3p Sec5p Sec6p Sec8p Sec10p Sec15p Exo70p Exo84p Sec4p Chc1p Clc1p, no gene assigned.
- KLMA_20323_folding [cell envelope] → r 1503 2 fwd complex [cytoplasm]. r_1503_2_fwd_complex_formation, no gene assigned.
- KLMA_20323_folding [cell envelope] → r 1503 2 rvs complex [cytoplasm]. r_1503_2_rvs_complex_formation, no gene assigned.
- 12 ATP [cytoplasm] + 12 H2O [cytoplasm] + KLMA 20326 translocate 3 [cytoplasm] → 12 H+ [cytoplasm] + 12 ADP [cytoplasm] + 12 phosphate [cytoplasm] + KLMA_20326 [endoplasmic reticulum]. KLMA_20326_Post_translation_PSTA_sec_BIP_NEFS_complex, no gene assigned.
- 8 Ubiquitin for Transfer [cytoplasm] + KLMA_20326_misf_G5 [endoplasmic reticulum] → 8 Ubiquitin [cytoplasm] + KLMA 20326 misf G6 [cytoplasm]. KLMA_20326_Survaliancecplx formation of misfoled protein_Yos9p_Hrd1p_Hrd3p, no gene assigned.
- H2O [cytoplasm] + GTP [cytoplasm] + KLMA 20326 mature[Golgi] [Golgi] → H+ [cytoplasm] + phosphate [cytoplasm] + GDP [cytoplasm] + KLMA_20326_folding [cell envelope]. KLMA 20326 mature LDSV Arf1p Sec3p Sec5p Sec6p Sec8p Sec10p Sec15p Exo70p Exo84p Sec4p Chc1p Clc1p, no gene assigned.
- KLMA_20326_folding [cell envelope] → r 1703 6 complex [cytoplasm]. r_1703_6_complex_formation, no gene assigned.
- KLMA 20351 peptide [cytoplasm] → KLMA 20351 peptide [mitochondrion]. Importing KLMA_20351 into m, no gene assigned.
- KLMA 20351 subunit [mitochondrion] → KLMA 20351 subunit [cytoplasm]. export KLMA_20351 subunit from m, no gene assigned.
- H2O [cytoplasm] + KLMA 20366 translocate 3 [cytoplasm] → KLMA_20366 [endoplasmic reticulum] + KLMA_20366_sp [endoplasmic reticulum]. KLMA_20366 Signal peptidase, no gene assigned.
- KLMA_20366_sp [endoplasmic reticulum] → KLMA 20366 sp [cytoplasm]. KLMA_20366_export sp to cytosol, no gene assigned.
- 8 Ubiquitin for Transfer [cytoplasm] + KLMA_20366_M9_misf_G5 [endoplasmic reticulum] → 8 Ubiquitin [cytoplasm] + KLMA 20366 M9 misf G6 [cytoplasm]. KLMA_20366_M9_Survaliancecplx formation of misfoled protein_Yos9p_Hrd1p_Hrd3p, no gene assigned.
- KLMA 20366 M9 misf G6 [cytoplasm] → 4 N-acetyl-alpha-D-glucosamine 1-phosphate [cytoplasm] + 14 D-mannose [endoplasmic reticulum] + KLMA 20366 misfolding [cytoplasm]. KLMA 20366 M9 ERAD sec Dsk2p Rad23p Png1p Uba1p complex, no gene assigned.
- H2O [cytoplasm] + GTP [cytoplasm] + KLMA 20366 M8 GNG G4 mature[Golgi] [Golgi] → H+ [cytoplasm] + phosphate [cytoplasm] + GDP [cytoplasm] + KLMA_20366_folding [cell envelope]. KLMA 20366 M8 GNG G4 mature LDSV Arf1p Sec3p Sec5p Sec6p Sec8p Sec10p Sec15p Exo70p Exo84p Sec4p Chc1p Clc1p, no gene assigned.
- KLMA_20366_folding [cell envelope] → r 1368 17 complex [cytoplasm]. r_1368_17_complex_formation, no gene assigned.
- KLMA_20366_folding [cell envelope] → r 1451 8 fwd complex [cytoplasm]. r_1451_8_fwd_complex_formation, no gene assigned.
- KLMA_20366_folding [cell envelope] → r 1451 8 rvs complex [cytoplasm]. r_1451_8_rvs_complex_formation, no gene assigned.
- KLMA_20366_folding [cell envelope] → r 1452 12 fwd complex [cytoplasm]. r_1452_12_fwd_complex_formation, no gene assigned.
- KLMA_20366_folding [cell envelope] → r 1452 12 rvs complex [cytoplasm]. r_1452_12_rvs_complex_formation, no gene assigned.
- KLMA_20366_folding [cell envelope] → r 1453 14 fwd complex [cytoplasm]. r_1453_14_fwd_complex_formation, no gene assigned.
- KLMA_20366_folding [cell envelope] → r 1453 14 rvs complex [cytoplasm]. r_1453_14_rvs_complex_formation, no gene assigned.
- KLMA_20366_folding [cell envelope] → r 1454 3 fwd complex [cytoplasm]. r_1454_3_fwd_complex_formation, no gene assigned.
- KLMA_20366_folding [cell envelope] → r 1454 3 rvs complex [cytoplasm]. r_1454_3_rvs_complex_formation, no gene assigned.
- KLMA_20366_folding [cell envelope] → r 1456 3 fwd complex [cytoplasm]. r_1456_3_fwd_complex_formation, no gene assigned.
- KLMA_20366_folding [cell envelope] → r 1456 3 rvs complex [cytoplasm]. r_1456_3_rvs_complex_formation, no gene assigned.
- KLMA_20366_folding [cell envelope] → r 1458 14 fwd complex [cytoplasm]. r_1458_14_fwd_complex_formation, no gene assigned.
- KLMA_20366_folding [cell envelope] → r 1458 14 rvs complex [cytoplasm]. r_1458_14_rvs_complex_formation, no gene assigned.
- KLMA_20366_folding [cell envelope] → r 1459 15 fwd complex [cytoplasm]. r_1459_15_fwd_complex_formation, no gene assigned.
- KLMA_20366_folding [cell envelope] → r 1459 15 rvs complex [cytoplasm]. r_1459_15_rvs_complex_formation, no gene assigned.
- KLMA_20366_folding [cell envelope] → r 1460 16 fwd complex [cytoplasm]. r_1460_16_fwd_complex_formation, no gene assigned.
- KLMA_20366_folding [cell envelope] → r 1460 16 rvs complex [cytoplasm]. r_1460_16_rvs_complex_formation, no gene assigned.
- KLMA_20366_folding [cell envelope] → r 1462 6 fwd complex [cytoplasm]. r_1462_6_fwd_complex_formation, no gene assigned.
- KLMA_20366_folding [cell envelope] → r 1462 6 rvs complex [cytoplasm]. r_1462_6_rvs_complex_formation, no gene assigned.
- KLMA_20366_folding [cell envelope] → r 1463 6 fwd complex [cytoplasm]. r_1463_6_fwd_complex_formation, no gene assigned.
- KLMA_20366_folding [cell envelope] → r 1463 6 rvs complex [cytoplasm]. r_1463_6_rvs_complex_formation, no gene assigned.
- KLMA_20366_folding [cell envelope] → r 1464 16 fwd complex [cytoplasm]. r_1464_16_fwd_complex_formation, no gene assigned.
- KLMA_20366_folding [cell envelope] → r 1464 16 rvs complex [cytoplasm]. r_1464_16_rvs_complex_formation, no gene assigned.
- KLMA_20366_folding [cell envelope] → r 1465 14 fwd complex [cytoplasm]. r_1465_14_fwd_complex_formation, no gene assigned.
- KLMA_20366_folding [cell envelope] → r 1465 14 rvs complex [cytoplasm]. r_1465_14_rvs_complex_formation, no gene assigned.
- KLMA_20366_folding [cell envelope] → r 1468 14 fwd complex [cytoplasm]. r_1468_14_fwd_complex_formation, no gene assigned.
- KLMA_20366_folding [cell envelope] → r 1468 14 rvs complex [cytoplasm]. r_1468_14_rvs_complex_formation, no gene assigned.
- KLMA_20366_folding [cell envelope] → r 1469 14 fwd complex [cytoplasm]. r_1469_14_fwd_complex_formation, no gene assigned.
- KLMA_20366_folding [cell envelope] → r 1469 14 rvs complex [cytoplasm]. r_1469_14_rvs_complex_formation, no gene assigned.
- KLMA_20366_folding [cell envelope] → r 1470 6 fwd complex [cytoplasm]. r_1470_6_fwd_complex_formation, no gene assigned.
- KLMA_20366_folding [cell envelope] → r 1470 6 rvs complex [cytoplasm]. r_1470_6_rvs_complex_formation, no gene assigned.
- KLMA_20366_folding [cell envelope] → r 1471 15 fwd complex [cytoplasm]. r_1471_15_fwd_complex_formation, no gene assigned.
- KLMA_20366_folding [cell envelope] → r 1471 15 rvs complex [cytoplasm]. r_1471_15_rvs_complex_formation, no gene assigned.
- KLMA_20366_folding [cell envelope] → r 1472 15 fwd complex [cytoplasm]. r_1472_15_fwd_complex_formation, no gene assigned.
- KLMA_20366_folding [cell envelope] → r 1472 15 rvs complex [cytoplasm]. r_1472_15_rvs_complex_formation, no gene assigned.
- KLMA_20366_folding [cell envelope] → r 1473 14 fwd complex [cytoplasm]. r_1473_14_fwd_complex_formation, no gene assigned.
- KLMA_20366_folding [cell envelope] → r 1473 14 rvs complex [cytoplasm]. r_1473_14_rvs_complex_formation, no gene assigned.
- KLMA_20366_folding [cell envelope] → r 1474 14 fwd complex [cytoplasm]. r_1474_14_fwd_complex_formation, no gene assigned.
- KLMA_20366_folding [cell envelope] → r 1474 14 rvs complex [cytoplasm]. r_1474_14_rvs_complex_formation, no gene assigned.
- KLMA_20366_folding [cell envelope] → r 1475 14 fwd complex [cytoplasm]. r_1475_14_fwd_complex_formation, no gene assigned.
- KLMA_20366_folding [cell envelope] → r 1475 14 rvs complex [cytoplasm]. r_1475_14_rvs_complex_formation, no gene assigned.
- KLMA_20366_folding [cell envelope] → r 1501 1 fwd complex [cytoplasm]. r_1501_1_fwd_complex_formation, no gene assigned.
- KLMA_20366_folding [cell envelope] → r 1501 1 rvs complex [cytoplasm]. r_1501_1_rvs_complex_formation, no gene assigned.
- KLMA_20366_folding [cell envelope] → r 1502 fwd complex [cytoplasm]. r_1502_fwd_complex_formation, no gene assigned.
- KLMA_20366_folding [cell envelope] → r 1502 rvs complex [cytoplasm]. r_1502_rvs_complex_formation, no gene assigned.
- 8 ATP [cytoplasm] + 8 H2O [cytoplasm] + KLMA 20368 translocate 3 [cytoplasm] → 8 H+ [cytoplasm] + 8 ADP [cytoplasm] + 8 phosphate [cytoplasm] + KLMA_20368 [endoplasmic reticulum]. KLMA_20368_Post_translation_PSTA_sec_BIP_NEFS_complex, no gene assigned.
- 8 Ubiquitin for Transfer [cytoplasm] + KLMA_20368_misf_G5 [endoplasmic reticulum] → 8 Ubiquitin [cytoplasm] + KLMA 20368 misf G6 [cytoplasm]. KLMA_20368_ERADM_sec_Sbh1p_Sss1p_Ssh1p_Cdc48p_Ubx2p_Ufd1p_Npl4p_complex, no gene assigned.
- 2 H2O [cytoplasm] + 2 GTP [cytoplasm] + KLMA 20368 mature[Golgi] [Golgi] → 2 H+ [cytoplasm] + 2 phosphate [cytoplasm] + 2 GDP [cytoplasm] + KLMA 20368 mature COPI G1 [cytoplasm]. KLMA 20368 mature GLER COPI formation Arf1p Gea1p Gea2p Rer1p Erd2p Cop1p Sec26p Sec27p Sec21p Ret2p Sec28p Ret3p, no gene assigned.
- KLMA 20368 mature COPI G1 [cytoplasm] → KLMA_20368_mature [endoplasmic reticulum]. KLMA 20368 mature GLER COPI uncoating and fission Rer1p Ret2p Cop1p Sec27p Sec21p Bet1p, no gene assigned.
- H2O [cytoplasm] + KLMA 20402 translocate 3 [cytoplasm] → KLMA_20402 [endoplasmic reticulum] + KLMA_20402_sp [endoplasmic reticulum]. KLMA_20402 Signal peptidase, no gene assigned.
- KLMA_20402_sp [endoplasmic reticulum] → KLMA 20402 sp [cytoplasm]. KLMA_20402_export sp to cytosol, no gene assigned.
- 8 Ubiquitin for Transfer [cytoplasm] + KLMA_20402_M9_misf_G5 [endoplasmic reticulum] → 8 Ubiquitin [cytoplasm] + KLMA 20402 M9 misf G6 [cytoplasm]. KLMA_20402_M9_Survaliancecplx formation of misfoled protein_Yos9p_Hrd1p_Hrd3p, no gene assigned.
- KLMA 20402 M9 misf G6 [cytoplasm] → 2 N-acetyl-alpha-D-glucosamine 1-phosphate [cytoplasm] + 7 D-mannose [endoplasmic reticulum] + KLMA 20402 misfolding [cytoplasm]. KLMA 20402 M9 ERAD sec Dsk2p Rad23p Png1p Uba1p complex, no gene assigned.
- H2O [cytoplasm] + GTP [cytoplasm] + KLMA 20402 M8 GNG G4 mature[Golgi] [Golgi] → H+ [cytoplasm] + phosphate [cytoplasm] + GDP [cytoplasm] + KLMA_20402_folding [cell envelope]. KLMA 20402 M8 GNG G4 mature LDSV Arf1p Sec3p Sec5p Sec6p Sec8p Sec10p Sec15p Exo70p Exo84p Sec4p Chc1p Clc1p, no gene assigned.
- KLMA_20402_folding [cell envelope] → r 1321 11 fwd complex [cytoplasm]. r_1321_11_fwd_complex_formation, no gene assigned.
- KLMA_20402_folding [cell envelope] → r 1321 11 rvs complex [cytoplasm]. r_1321_11_rvs_complex_formation, no gene assigned.
- KLMA_20402_folding [cell envelope] → r 1323 11 fwd complex [cytoplasm]. r_1323_11_fwd_complex_formation, no gene assigned.
- KLMA_20402_folding [cell envelope] → r 1323 11 rvs complex [cytoplasm]. r_1323_11_rvs_complex_formation, no gene assigned.
- KLMA_20402_folding [cell envelope] → r 1324 11 fwd complex [cytoplasm]. r_1324_11_fwd_complex_formation, no gene assigned.
- KLMA_20402_folding [cell envelope] → r 1324 11 rvs complex [cytoplasm]. r_1324_11_rvs_complex_formation, no gene assigned.
- KLMA_20402_folding [cell envelope] → r 1331 11 fwd complex [cytoplasm]. r_1331_11_fwd_complex_formation, no gene assigned.
- KLMA_20402_folding [cell envelope] → r 1331 11 rvs complex [cytoplasm]. r_1331_11_rvs_complex_formation, no gene assigned.
- KLMA_20402_folding [cell envelope] → r 1334 11 fwd complex [cytoplasm]. r_1334_11_fwd_complex_formation, no gene assigned.
- KLMA_20402_folding [cell envelope] → r 1334 11 rvs complex [cytoplasm]. r_1334_11_rvs_complex_formation, no gene assigned.
- KLMA_20402_folding [cell envelope] → r 1335 11 fwd complex [cytoplasm]. r_1335_11_fwd_complex_formation, no gene assigned.
- KLMA_20402_folding [cell envelope] → r 1335 11 rvs complex [cytoplasm]. r_1335_11_rvs_complex_formation, no gene assigned.
- KLMA_20402_folding [cell envelope] → r 1336 11 fwd complex [cytoplasm]. r_1336_11_fwd_complex_formation, no gene assigned.
- KLMA_20402_folding [cell envelope] → r 1336 11 rvs complex [cytoplasm]. r_1336_11_rvs_complex_formation, no gene assigned.
- KLMA_20402_folding [cell envelope] → r 1337 11 fwd complex [cytoplasm]. r_1337_11_fwd_complex_formation, no gene assigned.
- KLMA_20402_folding [cell envelope] → r 1337 11 rvs complex [cytoplasm]. r_1337_11_rvs_complex_formation, no gene assigned.
- KLMA_20402_folding [cell envelope] → r 1338 11 fwd complex [cytoplasm]. r_1338_11_fwd_complex_formation, no gene assigned.
- KLMA_20402_folding [cell envelope] → r 1338 11 rvs complex [cytoplasm]. r_1338_11_rvs_complex_formation, no gene assigned.
- KLMA_20402_folding [cell envelope] → r 1339 11 fwd complex [cytoplasm]. r_1339_11_fwd_complex_formation, no gene assigned.
- KLMA_20402_folding [cell envelope] → r 1339 11 rvs complex [cytoplasm]. r_1339_11_rvs_complex_formation, no gene assigned.
- KLMA_20402_folding [cell envelope] → r 1343 11 fwd complex [cytoplasm]. r_1343_11_fwd_complex_formation, no gene assigned.
- KLMA_20402_folding [cell envelope] → r 1343 11 rvs complex [cytoplasm]. r_1343_11_rvs_complex_formation, no gene assigned.
- KLMA_20402_folding [cell envelope] → r 1344 11 fwd complex [cytoplasm]. r_1344_11_fwd_complex_formation, no gene assigned.
- KLMA_20402_folding [cell envelope] → r 1344 11 rvs complex [cytoplasm]. r_1344_11_rvs_complex_formation, no gene assigned.
- KLMA_20402_folding [cell envelope] → r 1350 11 fwd complex [cytoplasm]. r_1350_11_fwd_complex_formation, no gene assigned.
- KLMA_20402_folding [cell envelope] → r 1350 11 rvs complex [cytoplasm]. r_1350_11_rvs_complex_formation, no gene assigned.
- KLMA_20402_folding [cell envelope] → r 1355 11 fwd complex [cytoplasm]. r_1355_11_fwd_complex_formation, no gene assigned.
- KLMA_20402_folding [cell envelope] → r 1355 11 rvs complex [cytoplasm]. r_1355_11_rvs_complex_formation, no gene assigned.
- KLMA_20402_folding [cell envelope] → r 1382 12 fwd complex [cytoplasm]. r_1382_12_fwd_complex_formation, no gene assigned.
- KLMA_20402_folding [cell envelope] → r 1382 12 rvs complex [cytoplasm]. r_1382_12_rvs_complex_formation, no gene assigned.
- KLMA_20402_folding [cell envelope] → r 1390 11 fwd complex [cytoplasm]. r_1390_11_fwd_complex_formation, no gene assigned.
- KLMA_20402_folding [cell envelope] → r 1390 11 rvs complex [cytoplasm]. r_1390_11_rvs_complex_formation, no gene assigned.
- KLMA_20402_folding [cell envelope] → r 1398 11 fwd complex [cytoplasm]. r_1398_11_fwd_complex_formation, no gene assigned.
- KLMA_20402_folding [cell envelope] → r 1398 11 rvs complex [cytoplasm]. r_1398_11_rvs_complex_formation, no gene assigned.
- KLMA_20402_folding [cell envelope] → r 1426 10 fwd complex [cytoplasm]. r_1426_10_fwd_complex_formation, no gene assigned.
- KLMA_20402_folding [cell envelope] → r 1426 10 rvs complex [cytoplasm]. r_1426_10_rvs_complex_formation, no gene assigned.
- KLMA_20402_folding [cell envelope] → r 1434 10 fwd complex [cytoplasm]. r_1434_10_fwd_complex_formation, no gene assigned.
- KLMA_20402_folding [cell envelope] → r 1434 10 rvs complex [cytoplasm]. r_1434_10_rvs_complex_formation, no gene assigned.
- KLMA_20402_folding [cell envelope] → r 1562 11 fwd complex [cytoplasm]. r_1562_11_fwd_complex_formation, no gene assigned.
- KLMA_20402_folding [cell envelope] → r 1562 11 rvs complex [cytoplasm]. r_1562_11_rvs_complex_formation, no gene assigned.
- KLMA_20402_folding [cell envelope] → r 1568 11 fwd complex [cytoplasm]. r_1568_11_fwd_complex_formation, no gene assigned.
- KLMA_20402_folding [cell envelope] → r 1568 11 rvs complex [cytoplasm]. r_1568_11_rvs_complex_formation, no gene assigned.
- KLMA_20402_folding [cell envelope] → r 1569 11 fwd complex [cytoplasm]. r_1569_11_fwd_complex_formation, no gene assigned.
- KLMA_20402_folding [cell envelope] → r 1569 11 rvs complex [cytoplasm]. r_1569_11_rvs_complex_formation, no gene assigned.
- KLMA_20402_folding [cell envelope] → r 1585 11 fwd complex [cytoplasm]. r_1585_11_fwd_complex_formation, no gene assigned.
- KLMA_20402_folding [cell envelope] → r 1585 11 rvs complex [cytoplasm]. r_1585_11_rvs_complex_formation, no gene assigned.
- KLMA_20402_folding [cell envelope] → r 1586 11 fwd complex [cytoplasm]. r_1586_11_fwd_complex_formation, no gene assigned.
- KLMA_20402_folding [cell envelope] → r 1586 11 rvs complex [cytoplasm]. r_1586_11_rvs_complex_formation, no gene assigned.
- KLMA_20402_folding [cell envelope] → r 1588 11 fwd complex [cytoplasm]. r_1588_11_fwd_complex_formation, no gene assigned.
- KLMA_20402_folding [cell envelope] → r 1588 11 rvs complex [cytoplasm]. r_1588_11_rvs_complex_formation, no gene assigned.
- H2O [cytoplasm] + KLMA 20405 translocate 3 [cytoplasm] → KLMA_20405 [endoplasmic reticulum] + KLMA_20405_sp [endoplasmic reticulum]. KLMA_20405 Signal peptidase, no gene assigned.
- KLMA_20405_sp [endoplasmic reticulum] → KLMA 20405 sp [cytoplasm]. KLMA_20405_export sp to cytosol, no gene assigned.